Pathway: Inositol phosphate metabolism - Synechocystis sp. PCC 6803 GT-I
KEGG pathway syt00562
Organism: Synechocystis sp. PCC 6803 GT-I (Prokaryotes > Bacteria > Cyanobacteriota > Synechocystis)
The steps and any description are KEGG's general ones. This genome's genes are matched to them by orthology.
Class: Metabolism > Carbohydrate metabolism

Reactions:
- 1D-myo-Inositol 3-phosphate => myo-Inositol. 1D-myo-Inositol 3-phosphate + H2O <=> myo-Inositol + Orthophosphate (R01187, EC 3.1.3.25). Catalysed by myo-inositol-1(or 4)-monophosphatase: suhB (SYNGTI_1672), sll1329 (SYNGTI_2943).
- Inositol 1-phosphate => myo-Inositol. Inositol 1-phosphate + H2O <=> myo-Inositol + Orthophosphate (R01185, EC 3.1.3.25). Catalysed by myo-inositol-1(or 4)-monophosphatase: suhB, sll1329.
- Glycerone phosphate => D-Glyceraldehyde 3-phosphate. D-Glyceraldehyde 3-phosphate <=> Glycerone phosphate (R01015, EC 5.3.1.1). Catalysed by triosephosphate isomerase (TIM): tpi (SYNGTI_2179).
- myo-Inositol 4-phosphate => myo-Inositol. myo-Inositol 4-phosphate + H2O <=> myo-Inositol + Orthophosphate (R01186, EC 3.1.3.25). Catalysed by myo-inositol-1(or 4)-monophosphatase: suhB, sll1329.

Compounds on the reference map, across all species:
Acetyl-CoA; D-Glucose 6-phosphate; Glycerone phosphate; D-Glyceraldehyde 3-phosphate; myo-Inositol; D-Glucuronate; 3-Oxopropanoate; D-Tagaturonate; 1,2-Diacyl-sn-glycerol; 2,4,6/3,5-Pentahydroxycyclohexanone; Inositol 1-phosphate; 1-Phosphatidyl-D-myo-inositol; Phytic acid; 1D-myo-Inositol 1,4-bisphosphate; 1D-myo-Inositol 1,3,4-trisphosphate; D-myo-Inositol 1,4,5-trisphosphate; 1D-myo-Inositol 1,3,4,5-tetrakisphosphate; 1-Phosphatidyl-1D-myo-inositol 4-phosphate; 1D-myo-Inositol 1,3,4,5,6-pentakisphosphate; myo-Inositol 4-phosphate; D-Bornesitol; L-Bornesitol; 1D-myo-Inositol 3-phosphate; D-myo-Inositol 1,3-bisphosphate; D-myo-Inositol 3,4-bisphosphate; 3D-3,5/4-Trihydroxycyclohexane-1,2-dione; 1D-myo-Inositol 1,3,4,6-tetrakisphosphate; 1D-myo-Inositol 3,4,5,6-tetrakisphosphate; 1-Phosphatidyl-1D-myo-inositol 3-phosphate; D-myo-Inositol 1,2,4,5,6-pentakisphosphate; Inositol 1,2,3,5,6-pentakisphosphate; 1-Phosphatidyl-D-myo-inositol 4,5-bisphosphate; Phosphatidylinositol-3,4,5-trisphosphate; scyllo-Inositol; 2-Deoxy-5-keto-D-gluconic acid; 2-Deoxy-5-keto-D-gluconic acid 6-phosphate; 1-Diphosinositol pentakisphosphate; 5-PP-InsP5; 1-Phosphatidyl-1D-myo-inositol 3,4-bisphosphate; 1D-myo-Inositol 1,4,5,6-tetrakisphosphate; 1-Phosphatidyl-1D-myo-inositol 3,5-bisphosphate; 1-Phosphatidyl-1D-myo-inositol 5-phosphate; 5-Deoxy-D-glucuronate; CDP-1L-myo-inositol; Bis(1L-myo-inositol)-3,1'-phosphate 1-phosphate; 1D-chiro-Inositol; 1-Keto-D-chiro-inositol; 1D-myo-Inositol 1,5-bis(diphosphate) 2,3,4,6-tetrakisphosphate; 3-Dehydro-scyllo-inosose; 5-Dehydro-L-gluconate

Related pathways:
- Glycolysis / Gluconeogenesis; Citrate cycle (TCA cycle); Pentose and glucuronate interconversions; Glycerophospholipid metabolism
